leukotriene biosynthesis in an organism or community that the file does not name
Subsystem of Oscillatoria-nigro-viridis (paromita98/RECONSTRUCTION-OF-GENOME-SCALE-METABOLIC-MODEL), a genome-scale metabolic model of an organism or community that the file does not name. It holds 4 reactions and 1 gene.

reaction | equation | compartment | EC | gene rule | PMID
glutathione gamma-glutamylaminopeptidase | H2O + GSH => L-Glutamate + Cys-Gly | cytosol | 3.4.19.13 | - | -
Arachidonate:oxygen 5-oxidoreductase | O2 + Arachidonate => 5(S)-HPETE | cytosol | 1.13.11.34 | NC_019729_1_5997995_5999464 | -
arachidonate:oxygen 5-oxidoreductase | 5(S)-HPETE => H2O + LTA4 | cytosol | 1.13.11.34 | NC_019729_1_5997995_5999464 | -
Arachidonate 5-lipoxygenase | O2 + Arachidonate => H2O + LTA4 | cytosol | 1.13.11.34 | NC_019729_1_5997995_5999464 | -